target_model_Cluster07_nrps (kaist-sbml/gem): Metabolism of xenobiotics by cytochrome P450
Organism: an organism or community that the file does not name
29 reactions and 10 genes.

- S-(1,2-Dichlorovinyl)glutathione + Chloride + H+ <=> Reduced glutathione + trichloroethene in the cytoplasm. trichloroethene:glutathione S-(1,2-dichlorovinyl)transferase, encoded by XNR_RS07385 or XNR_RS26330 or XNR_RS23985 or XNR_RS27410 or XNR_RS21335 or XNR_RS24540 or XNR_RS27710.
- naphthalene 1,2-oxide + Reduced glutathione <=> (1R)-Glutathionyl-(2R)-hydroxy-1,2-dihydronaphthalene in the cytoplasm. (1R)-glutathionyl-(2R)-hydroxy-1,2-dihydronaphthalene glutathione-lyase (epoxide-forming), encoded by XNR_RS07385 or XNR_RS26330 or XNR_RS23985 or XNR_RS27410 or XNR_RS21335 or XNR_RS24540 or XNR_RS27710.
- Reduced glutathione + naphthalene 1,2-oxide <=> (1S)-Hydroxy-(2S)-glutathionyl-1,2-dihydronaphthalene in the cytoplasm. (1S)-hydroxy-(2S)-glutathionyl-1,2-dihydronaphthalene glutathione-lyase (epoxide-forming), encoded by XNR_RS07385 or XNR_RS26330 or XNR_RS23985 or XNR_RS27410 or XNR_RS21335 or XNR_RS24540 or XNR_RS27710.
- 8,9-dihydro-8-(S-glutathionyl)-9-hydroxyaflatoxin B1 <=> Reduced glutathione + aflatoxin B1 exo-8,9-epoxide in the cytoplasm. glutathione-S-transferase, encoded by XNR_RS07385 or XNR_RS26330 or XNR_RS23985 or XNR_RS27410 or XNR_RS21335 or XNR_RS24540 or XNR_RS27710.
- aflatoxin B1 exo-8,9-epoxide + H2O <=> aflatoxin B1 8,9-dihydrodiol in the cytoplasm. epoxide hydrolase, encoded by XNR_RS05460.
- Reduced glutathione + 1-Nitronaphthalene-7,8-oxide <=> 1-Nitro-7-hydroxy-8-glutathionyl-7,8-dihydronaphthalene in the cytoplasm. 1-nitro-7-hydroxy-8-glutathionyl-7,8-dihydronaphthalene glutathione-lyase (epoxide-forming), encoded by XNR_RS07385 or XNR_RS26330 or XNR_RS23985 or XNR_RS27410 or XNR_RS21335 or XNR_RS24540 or XNR_RS27710.
- Reduced glutathione + 1-Nitronaphthalene-5,6-oxide <=> 1-Nitro-5-glutathionyl-6-hydroxy-5,6-dihydronaphthalene in the cytoplasm. 1-nitro-5-glutathionyl-6-hydroxy-5,6-dihydronaphthalene glutathione-lyase (epoxide-forming), encoded by XNR_RS07385 or XNR_RS26330 or XNR_RS23985 or XNR_RS27410 or XNR_RS21335 or XNR_RS24540 or XNR_RS27710.
- 1-Nitronaphthalene-5,6-oxide + Reduced glutathione <=> 1-Nitro-5-hydroxy-6-glutathionyl-5,6-dihydronaphthalene in the cytoplasm. 1-nitro-5-hydroxy-6-glutathionyl-5,6-dihydronaphthalene glutathione-lyase (epoxide-forming), encoded by XNR_RS07385 or XNR_RS26330 or XNR_RS23985 or XNR_RS27410 or XNR_RS21335 or XNR_RS24540 or XNR_RS27710.
- 1-Nitronaphthalene-7,8-oxide + Reduced glutathione <=> 1-Nitro-7-glutathionyl-8-hydroxy-7,8-dihydronaphthalene in the cytoplasm. 1-nitro-7-glutathionyl-8-hydroxy-7,8-dihydronaphthalene glutathione-lyase (epoxide-forming), encoded by XNR_RS07385 or XNR_RS26330 or XNR_RS23985 or XNR_RS27410 or XNR_RS21335 or XNR_RS24540 or XNR_RS27710.
- H+ + S-(Formylmethyl)glutathione + bromide <=> 2-Bromoacetaldehyde + Reduced glutathione in the cytoplasm. 2-bromoacetaldehyde:glutathione S-(formylmethyl)transferase, encoded by XNR_RS07385 or XNR_RS26330 or XNR_RS23985 or XNR_RS27410 or XNR_RS21335 or XNR_RS24540 or XNR_RS27710.
- 7,8-dihydro-7-hydroxy-8S-glutathionylbenzo[a]pyrene + H2O <=> Benzo[a]pyrene-7,8-diol + Reduced glutathione in the cytoplasm. 7,8-dihydro-7-hydroxy-8-S-glutathionyl-benzo[a]pyrene hydrolase, encoded by XNR_RS07385 or XNR_RS26330 or XNR_RS23985 or XNR_RS27410 or XNR_RS21335 or XNR_RS24540 or XNR_RS27710.
- Benzo[a]pyrene-7,8-oxide + H2O <=> Benzo[a]pyrene-7,8-diol in the cytoplasm. benzo[a]pyrene-7,8-oxide hydrolase, encoded by XNR_RS05460.
- (1R,2S)-naphthalene 1,2-oxide + Reduced glutathione <=> (1R)-Hydroxy-(2R)-glutathionyl-1,2-dihydronaphthalene in the cytoplasm. (1R)-hydroxy-(2R)-glutathionyl-1,2-dihydronaphthalene glutathione-lyase (epoxide-forming), encoded by XNR_RS07385 or XNR_RS26330 or XNR_RS23985 or XNR_RS27410 or XNR_RS21335 or XNR_RS24540 or XNR_RS27710.
- Reduced glutathione + Bromobenzene-2,3-oxide <=> 2,3-Dihydro-2-S-glutathionyl-3-hydroxy bromobenzene in the cytoplasm. 2,3-dihydro-2-S-glutathionyl-3-hydroxy bromobenzene glutathione-lyase (epoxide-forming), encoded by XNR_RS07385 or XNR_RS26330 or XNR_RS23985 or XNR_RS27410 or XNR_RS21335 or XNR_RS24540 or XNR_RS27710.
- H+ + Chloride + 2-(S-Glutathionyl)acetyl chloride <=> 1,1-Dichloroethylene epoxide + Reduced glutathione in the cytoplasm. 1,1-dichloroethylene-epoxide:glutathione S-(chloroepoxyethyl)transferase [2-(S-glutathionyl)acetyl-chloride-forming], encoded by XNR_RS07385 or XNR_RS26330 or XNR_RS23985 or XNR_RS27410 or XNR_RS21335 or XNR_RS24540 or XNR_RS27710.
- H+ + S-(2-Chloroacetyl)glutathione + Chloride <=> Reduced glutathione + Chloroacetyl chloride in the cytoplasm. chloroacetyl-chloride:glutathione S-chloroacetyltransferase, encoded by XNR_RS07385 or XNR_RS26330 or XNR_RS23985 or XNR_RS27410 or XNR_RS21335 or XNR_RS24540 or XNR_RS27710.
- 2,2-Dichloroacetaldehyde + Reduced glutathione <=> S-(2,2-Dichloro-1-hydroxy)ethyl glutathione in the cytoplasm. S-(2,2-dichloro-1-hydroxy)ethyl-glutathione 2,2-dichloroacetaldehyde-lyase (glutathione-forming), encoded by XNR_RS07385 or XNR_RS26330 or XNR_RS23985 or XNR_RS27410 or XNR_RS21335 or XNR_RS24540 or XNR_RS27710.
- H+ + Chloride + 2-(S-Glutathionyl)acetyl glutathione <=> Reduced glutathione + 2-(S-Glutathionyl)acetyl chloride in the cytoplasm. 2-(S-glutathionyl)acetyl-chloride:glutathione 2-(S-glutathionyl)acetyltransferase, encoded by XNR_RS07385 or XNR_RS26330 or XNR_RS23985 or XNR_RS27410 or XNR_RS21335 or XNR_RS24540 or XNR_RS27710.
- H+ + Glutathione episulfonium ion + 2 bromide <=> 1,2-dibromoethane + Reduced glutathione in the cytoplasm. 1,2-dibromoethane:glutathione ethylenetransferase (episulfonium-forming), encoded by XNR_RS07385 or XNR_RS26330 or XNR_RS23985 or XNR_RS27410 or XNR_RS21335 or XNR_RS24540 or XNR_RS27710.
- Bromobenzene-3,4-oxide + Reduced glutathione <=> 3,4-Dihydro-3-hydroxy-4-S-glutathionyl bromobenzene in the cytoplasm. 3,4-dihydro-3-hydroxy-4-S-glutathionyl bromobenzene glutathione-lyase (epoxide-forming), encoded by XNR_RS07385 or XNR_RS26330 or XNR_RS23985 or XNR_RS27410 or XNR_RS21335 or XNR_RS24540 or XNR_RS27710.
- Reduced glutathione + Benzo[a]pyrene-4,5-oxide <=> 4,5-Dihydro-4-hydroxy-5-S-glutathionyl-benzo[a]pyrene in the cytoplasm. 4,5-dihydro-4-hydroxy-5-S-glutathionyl-benzo[a]pyrene glutathione-lyase (epoxide-forming), encoded by XNR_RS07385 or XNR_RS26330 or XNR_RS23985 or XNR_RS27410 or XNR_RS21335 or XNR_RS24540 or XNR_RS27710.
- H2O + Bromobenzene-3,4-oxide <=> Bromobenzene-3,4-dihydrodiol in the cytoplasm. bromobenzene-3,4-oxide hydrolase, encoded by XNR_RS05460.
- 7,12-Dimethylbenz[a]anthracene 5,6-oxide + H2O <=> trans-5,6-Dihydro-5,6-dihydroxy-7,12-dimethylbenz[a]anthracene in the cytoplasm. microsomal epoxide hydrolase, encoded by XNR_RS05460.
- NAD+ + H2O + 2,2,2-trichloroethanol <=> NADH + H+ + chloral hydrate in the cytoplasm. trichloroethanol:NAD+ oxidoreductase, encoded by XNR_RS12315 or XNR_RS28890.
- H2O + 1-Nitronaphthalene-5,6-oxide <=> 1-Nitro-5,6-dihydroxy-dihydronaphthalene in the cytoplasm. 1-nitronaphthalene-5,6-oxide hydrolase, encoded by XNR_RS05460.
- Bromobenzene-2,3-oxide + H2O <=> Bromobenzene-2,3-dihydrodiol in the cytoplasm. bromobenzene-2,3-oxide hydrolase, encoded by XNR_RS05460.
- H2O + 1a,11b-Dihydro-4,9-dimethylbenz[a]anthra[3,4-b]oxirene <=> trans-3,4-Dihydro-3,4-dihydroxy-7,12-dimethylbenz[a]anthracene in the cytoplasm. microsomal epoxide hydrolase, encoded by XNR_RS05460.
- (1R,2S)-naphthalene 1,2-oxide + H2O <=> 1,2-dihydronaphthalene-1,2-diol in the cytoplasm. (1R,2S)-naphthalene 1,2-oxide hydrolase, encoded by XNR_RS05460.
- naphthalene 1,2-oxide + H2O <=> 1,2-dihydronaphthalene-1,2-diol in the cytoplasm. (1S,2R)-naphthalene 1,2-oxide hydrolase, encoded by XNR_RS05460.